One subsystem of iECB_1328 (pascalaldo/bigg_models_data), a genome-scale metabolic model of an organism or community that the file does not name: 8 reactions and 8 genes.
The model file names no subsystems; reactions are grouped by the subsystem or pathway that their identifiers have in BiGG, VMH, KEGG or MetaCyc, so a group may be only a fragment of its pathway.

- 4-Hydroxyphenylacetate + H+ + NADH + O2 → 3-4-Dihydroxyphenylacetate + H2O + NAD+ in the cytosol. 4 hydroxyphenylacetate 3 monooxygenase nadh (EC 1.14.14.9), encoded by ECB_04221 or ECB_04222.
- 3-4-Dihydroxyphenylacetate + O2 → 2-Hydroxy-5-carboxymethylmuconate-Semialdehyde + H+ in the cytosol. 3 4 dihydroxyphenylacetate 2 3 dioxygenase (EC 1.13.11.15), encoded by ECB_04228.
- 2-Hydroxy-5-carboxymethylmuconate-Semialdehyde + H2O + NAD+ → 5-Carboxymethyl-2-hydroxymuconate + 2 H+ + NADH in the cytosol. 4 carboxy 2 hydroxymuconate 6 semialdehyde dehydrogenase (EC 1.1.1.312, 1.2.1.60), encoded by ECB_04229.
- 5-Carboxymethyl-2-hydroxymuconate → 5-Carboxy-2-oxohept-3-enedioate in the cytosol. 5 carboxymethyl 2 hydroxymuconate delta isomerase (EC 5.3.3.10), encoded by ECB_04227.
- 5-Carboxy-2-oxohept-3-enedioate + H+ → 2-Hydroxyhepta-2-4-dienedioate + CO2 in the cytosol. 5 carboxy 2 oxohept 3 enedioate decarboxylation, encoded by ECB_04230.
- 2-Hydroxyhepta-2-4-dienedioate + H2O → 4-Hydroxy-2-ketopimelate in the cytosol. 2hh24dd hydratase, encoded by ECB_04226.
- 4-Hydroxy-2-ketopimelate → Pyruvate + Succinic semialdehyde in the cytosol. 4h2kpi Lyase (EC 4.1.2.52), encoded by ECB_04225.
- 4-Hydroxyphenylacetate + FADH2 + O2 → 3-4-Dihydroxyphenylacetate + FAD + H2O in the cytosol. 4 hydroxyphenylacetate 3 monooxygenase FADH2 (EC 1.14.14.9), encoded by ECB_04222.

Subsystem: 4 hydroxyphenylacetate catabolism